blankName (saracardoso/Metabolic_Models): Transport reactions (part 3 of 21)
Organism: Homo sapiens
4034 reactions and 586 genes.

- bilirubin [extracellular] + HCO3- [cytosol] + S-glutathionyl-2-4-dinitrobenzene [cytosol] => bilirubin [cytosol] + HCO3- [extracellular] + S-glutathionyl-2-4-dinitrobenzene [extracellular]. MAR06109, encoded by SLCO1A2 and SLCO1B3. PMID 14579113, 11076396. Closed in the default model.
- serotonin [cytosol] => serotonin [extracellular]. MAR06243, encoded by SLC22A2 or SLC22A3 or SLC29A4 or SLC22A1. PMID 12883891. Closed in the default model.
- GSH [cytosol] + HCO3- [cytosol] + serotonin [extracellular] => GSH [extracellular] + HCO3- [extracellular] + serotonin [cytosol]. MAR06215, encoded by SLCO1A2 and SLCO1B3. PMID 14579113. Closed in the default model.
- H+ [extracellular] + serotonin [extracellular] <=> H+ [cytosol] + serotonin [cytosol]. Serotonin Transport by Ent4, encoded by SLC29A4.
- 2 K+ [cytosol] + 2 Na+ [extracellular] + serotonin [extracellular] => 2 K+ [extracellular] + 2 Na+ [cytosol] + serotonin [cytosol]. MAR06244, encoded by SLC6A4. Closed in the default model.
- Na+ [extracellular] + serotonin [extracellular] => Na+ [cytosol] + serotonin [cytosol]. MAR09612, no gene assigned. Closed in the default model.
- noradrenaline [cytosol] => noradrenaline [extracellular]. MAR06241, encoded by SLC22A2 or SLC22A3 or SLC29A4 or SLC22A1. PMID 12883891. Closed in the default model.
- GSH [cytosol] + HCO3- [cytosol] + noradrenaline [extracellular] => GSH [extracellular] + HCO3- [extracellular] + noradrenaline [cytosol]. MAR06214, encoded by SLCO1A2 and SLCO1B3. PMID 14579113. Closed in the default model.
- 2 ATP [cytosol] + 2 H2O [cytosol] + 3 noradrenaline [cytosol] => 2 ADP [cytosol] + 2 H+ [cytosol] + 3 noradrenaline [extracellular] + 2 Pi [cytosol]. MAR07637, encoded by SLC18A1 or SLC18A2.
- 2 Na+ [extracellular] + noradrenaline [extracellular] => 2 Na+ [cytosol] + noradrenaline [cytosol]. MAR06242, encoded by SLC6A2 or SLC6A3. Closed in the default model.
- ATP [cytosol] + H2O [cytosol] + noradrenaline [cytosol] => ADP [cytosol] + H+ [cytosol] + noradrenaline [extracellular] + Pi [cytosol]. Secretion of Noradrenaline  via Secretory Vesicle (ATP Driven) (EC 2.7.7.18), encoded by SLC18A1 or SLC18A2. PMID 12827358, 15383652. Closed in the default model.
- Na+ [extracellular] + noradrenaline [extracellular] => Na+ [cytosol] + noradrenaline [cytosol]. MAR09615, encoded by SLC6A2 or SLC6A3. Closed in the default model.
- chloride [extracellular] + 2 sulfate [cytosol] => chloride [cytosol] + 2 sulfate [extracellular]. MAR06530, encoded by SLC26A6.
- 2 Na+ [extracellular] + sulfate [extracellular] => 2 Na+ [cytosol] + sulfate [cytosol]. MAR07699, encoded by SLC13A1 or SLC13A4. Closed in the default model.
- sulfate [cytosol] <=> sulfate [lysosome]. MAR07770, no gene assigned.
- ATP [cytosol] + H2O [cytosol] + sulfate [cytosol] => ADP [cytosol] + H+ [cytosol] + Pi [cytosol] + sulfate [extracellular]. Active Transport (EC 4.1.3.6), no gene assigned. PMID 15297262. Closed in the default model.
- 3 Na+ [extracellular] + sulfate [extracellular] => 3 Na+ [cytosol] + sulfate [cytosol]. MAR07700, encoded by SLC13A1. Closed in the default model.
- sulfate [cytosol] + 5-hydroxyindoleacetate [extracellular] <=> 5-hydroxyindoleacetate [cytosol] + sulfate [extracellular]. Transport of 5-Hydroxyindoleacetate, encoded by SLC4A1.
- oxalate [cytosol] + 2 sulfate [extracellular] => oxalate [extracellular] + 2 sulfate [cytosol]. MAR08736, encoded by SLC26A6.
- 2 HCO3- [cytosol] + oxalate [extracellular] => 2 HCO3- [extracellular] + oxalate [cytosol]. MAR07902, encoded by SLC26A3 or SLC26A1 or SLC26A2. Closed in the default model.
- 2 chloride [extracellular] + oxalate [cytosol] => 2 chloride [cytosol] + oxalate [extracellular]. MAR06531, encoded by SLC26A6. Closed in the default model.
- oxalate [cytosol] + Pi [mitochondria] => oxalate [mitochondria] + Pi [cytosol]. MAR06331, encoded by SLC25A10. PMID 14598172, 10585886, 4424886, 4441366, 5099217, 8329439. Closed in the default model.
- sulfate [cytosol] + quinolinate [extracellular] <=> quinolinate [cytosol] + sulfate [extracellular]. Transport of Quinolinic Acid, encoded by SLC22A6.
- 2 H+ [extracellular] + sulfate [extracellular] => 2 H+ [cytosol] + sulfate [cytosol]. MAR09590, encoded by SLC26A1 or SLC26A2. Closed in the default model.
- methylmalonate [cytosol] + sulfate [extracellular] => sulfate [cytosol] + methylmalonate [extracellular]. Transport of Methylmalonate, Antiport with Sulphate, no gene assigned. PMID 18213522. Closed in the default model.
- folate [extracellular] + HCO3- [cytosol] => folate [cytosol] + HCO3- [extracellular]. Folate Transport by OATP, encoded by SLCO1A2 or SLCO1B1. Closed in the default model.
- 4-coumarate [cytosol] + hydroxide [extracellular] <=> hydroxide [cytosol] + 4-coumarate [extracellular]. Transport of Trans-4-Coumarate, Extracellular, encoded by SLC22A11. PMID 21538853, 17229912.
- hydroxide [cytosol] + 5,10-methylene-THF [extracellular] => 5,10-methylene-THF [cytosol] + hydroxide [extracellular]. Transport by Rfc into Extracellular Space, encoded by SLC19A1. PMID 12852262. Closed in the default model.
- 5,10-methylene-THF [cytosol] <=> 5,10-methylene-THF [mitochondria]. MAR03950, no gene assigned.
- 5,10-methylene-THF [cytosol] + ATP [cytosol] + H2O [cytosol] => ADP [cytosol] + H+ [cytosol] + Pi [cytosol] + 5,10-methylene-THF [extracellular]. Transport by ABCa11 into Extracellular Space, encoded by ABCB4 or ABCC2 or ABCC1 or ABCC5 or ABCG2 or ABCC11 or ABCC4. PMID 21568705.
- H+ [extracellular] + 5,10-methylene-THF [extracellular] => 5,10-methylene-THF [cytosol] + H+ [cytosol]. Transport by Pcet into Extracellular Space, encoded by SLC46A1. PMID 24653705, 23609145. Closed in the default model.
- 5,10-methylene-THF [extracellular] => 5,10-methylene-THF [cytosol]. Transport by Folr into Extracellular Space (EC 3.6.3.44), encoded by FOLR1 or FOLR3 or FOLR2. PMID 21568705. Closed in the default model.
- hydroxide [extracellular] + THF [cytosol] => hydroxide [cytosol] + THF [extracellular]. MAR07685, encoded by SLC19A1. PMID 9602167. Closed in the default model.
- H2O [cytosol] + THF [extracellular] => H2O [extracellular] + THF [cytosol]. Tetrahydrofolate Transport via Anion Antiport, encoded by SLC19A1. PMID 11375437, 14770311. Closed in the default model.
- THF [cytosol] => THF [mitochondria]. MAR03952, no gene assigned. Closed in the default model.
- THF [cytosol] <=> THF [lysosome]. MAR08134, no gene assigned.
- 3 hydroxide [extracellular] + thiamin-PPP [cytosol] => 3 hydroxide [cytosol] + thiamin-PPP [extracellular]. MAR07687, encoded by SLC19A1. PMID 9602167. Closed in the default model.
- H2O [cytosol] + thiamin-P [extracellular] <=> H2O [extracellular] + thiamin-P [cytosol]. Thiamine Monophosphate Transport in via Anion Antiport, encoded by SLC19A1. PMID 10542220, 14770311.
- H2O [mitochondria] + thiamin-P [cytosol] => H2O [cytosol] + thiamin-P [mitochondria]. Thiamine Monophosphate Transport, Mitochondrial, no gene assigned. PMID 12014993, 9755848. Closed in the default model.
- chloride [extracellular] + Na+ [extracellular] => chloride [cytosol] + Na+ [cytosol]. MAR06524, encoded by SLC12A3. Closed in the default model.
- chloride [extracellular] + HCO3- [cytosol] => chloride [cytosol] + HCO3- [extracellular]. MAR06525, encoded by SLC4A1 or CELSR3 or SLC26A4 or SLC26A3 or SLC4A9 or SLC4A3 or SLC4A2. Closed in the default model.
- 2 chloride [extracellular] + Na+ [extracellular] + NH4+ [extracellular] => 2 chloride [cytosol] + Na+ [cytosol] + NH4+ [cytosol]. MAR06526, encoded by SLC12A2 or SLC12A1. Closed in the default model.
- chloride [extracellular] + NH4+ [extracellular] => chloride [cytosol] + NH4+ [cytosol]. MAR06527, encoded by SLC12A7 or SLC12A4 or SLC12A6. Closed in the default model.
- chloride [extracellular] + 2 formate [cytosol] => chloride [cytosol] + 2 formate [extracellular]. MAR06529, encoded by SLC26A4. Closed in the default model.
- formate [extracellular] + L-lactate [cytosol] => formate [cytosol] + L-lactate [extracellular]. MAR06038, encoded by SLC16A8 or SLC16A6 or SLC16A7 or SLC16A3 or SLC16A1 or SLC16A4 or SLC16A5. PMID 12739169. Closed in the default model.
- formate [cytosol] + retinoate [extracellular] => formate [extracellular] + retinoate [cytosol]. MAR06040, encoded by SLC16A8 or SLC16A6 or SLC16A7 or SLC16A3 or SLC16A1 or SLC16A4 or SLC16A5. PMID 12739169. Closed in the default model.
- (R)-3-hydroxybutanoate [cytosol] + formate [extracellular] => (R)-3-hydroxybutanoate [extracellular] + formate [cytosol]. MAR06041, encoded by SLC16A8 or SLC16A6 or SLC16A7 or SLC16A3 or SLC16A1 or SLC16A4 or SLC16A5. PMID 12739169. Closed in the default model.
- 2 chloride [extracellular] + formate [cytosol] => 2 chloride [cytosol] + formate [extracellular]. MAR08670, encoded by SLC26A6. Closed in the default model.
- formate [cytosol] => formate [mitochondria]. MAR04944, encoded by SLC19A1. PMID 11300510, 16171773, 18288723, 3768436, 911815. Closed in the default model.
- formate [cytosol] => formate [nucleus]. MAR08871, no gene assigned. Closed in the default model.
- formate [cytosol] <=> formate [endoplasmic reticulum]. MAR04942, encoded by SLC19A1. PMID 11300510, 16171773, 18288723, 3768436, 911815.
- retinoate [cytosol] <=> retinoate [extracellular]. MAR08721, no gene assigned.
- 2-hydroxybutyrate [cytosol] + retinoate [extracellular] => 2-hydroxybutyrate [extracellular] + retinoate [cytosol]. MAR06013, encoded by SLC16A8 or SLC16A6 or SLC16A7 or SLC16A3 or SLC16A1 or SLC16A4 or SLC16A5. PMID 12739169. Closed in the default model.
- retinoate [cytosol] => retinoate [endoplasmic reticulum]. MAR08722, no gene assigned. Closed in the default model.
- pyruvate [cytosol] + retinoate [extracellular] => pyruvate [extracellular] + retinoate [cytosol]. MAR06020, encoded by SLC16A8 or SLC16A6 or SLC16A7 or SLC16A3 or SLC16A1 or SLC16A4 or SLC16A5. PMID 12739169. Closed in the default model.
- H+ [extracellular] + pyruvate [extracellular] => H+ [cytosol] + pyruvate [cytosol]. MAR04928, encoded by SLC16A8 or SLC16A6 or SLC16A7 or SLC16A3 or SLC16A1 or SLC16A4 or SLC16A5. PMID 12739169, 18305372. Closed in the default model.
- H+ [cytosol] + pyruvate [cytosol] => H+ [mitochondria] + pyruvate [mitochondria]. MAR04926, encoded by MPC1 or MPC2 or MPC1L. PMID 12739169, 18305372.
- acetoacetate [cytosol] + pyruvate [mitochondria] => acetoacetate [mitochondria] + pyruvate [cytosol]. MAR05426, no gene assigned. Closed in the default model.
- H+ [cytosol] + pyruvate [cytosol] => H+ [peroxisome] + pyruvate [peroxisome]. MAR04930, encoded by SLC16A8 or SLC16A6 or SLC16A7 or SLC16A3 or SLC16A1 or SLC16A4 or SLC16A5. PMID 12739169, 18305372. Closed in the default model.
- propanoate [cytosol] + pyruvate [extracellular] => propanoate [extracellular] + pyruvate [cytosol]. MAR06017, encoded by SLC16A8 or SLC16A6 or SLC16A7 or SLC16A3 or SLC16A1 or SLC16A4 or SLC16A5. PMID 12739169. Closed in the default model.
- 2-hydroxybutyrate [cytosol] + propanoate [extracellular] => 2-hydroxybutyrate [extracellular] + propanoate [cytosol]. MAR06010, encoded by SLC16A8 or SLC16A6 or SLC16A7 or SLC16A3 or SLC16A1 or SLC16A4 or SLC16A5. PMID 12739169. Closed in the default model.
- L-lactate [cytosol] + propanoate [extracellular] <=> L-lactate [extracellular] + propanoate [cytosol]. MAR06042, encoded by SLC16A8 or SLC16A6 or SLC16A7 or SLC16A3 or SLC16A1 or SLC16A4 or SLC16A5. PMID 12739169.
- H+ [extracellular] + L-lactate [extracellular] => H+ [cytosol] + L-lactate [cytosol]. MAR05998, encoded by SLC16A8 or SLC16A6 or SLC16A7 or SLC16A3 or SLC16A1 or SLC16A4 or SLC16A5. PMID 12739169, 18305372. Closed in the default model.
- L-lactate [cytosol] + pyruvate [extracellular] => L-lactate [extracellular] + pyruvate [cytosol]. MAR06018, encoded by SLC16A8 or SLC16A6 or SLC16A7 or SLC16A3 or SLC16A1 or SLC16A4 or SLC16A5. PMID 12739169. Closed in the default model.
- (R)-3-hydroxybutanoate [cytosol] + L-lactate [extracellular] => (R)-3-hydroxybutanoate [extracellular] + L-lactate [cytosol]. MAR06050, encoded by SLC16A8 or SLC16A6 or SLC16A7 or SLC16A3 or SLC16A1 or SLC16A4 or SLC16A5. PMID 12739169. Closed in the default model.
- acetate [extracellular] + L-lactate [cytosol] => acetate [cytosol] + L-lactate [extracellular]. MAR06033, encoded by SLC16A8 or SLC16A6 or SLC16A7 or SLC16A3 or SLC16A1 or SLC16A4 or SLC16A5. PMID 12739169. Closed in the default model.
- acetate [cytosol] + propanoate [extracellular] => acetate [extracellular] + propanoate [cytosol]. MAR06032, encoded by SLC16A8 or SLC16A6 or SLC16A7 or SLC16A3 or SLC16A1 or SLC16A4 or SLC16A5. PMID 12739169. Closed in the default model.
- (R)-3-hydroxybutanoate [cytosol] + acetate [extracellular] => (R)-3-hydroxybutanoate [extracellular] + acetate [cytosol]. MAR06036, encoded by SLC16A8 or SLC16A6 or SLC16A7 or SLC16A3 or SLC16A1 or SLC16A4 or SLC16A5. PMID 12739169. Closed in the default model.
- acetate [cytosol] + butyrate [extracellular] => acetate [extracellular] + butyrate [cytosol]. MAR06034, encoded by SLC16A8 or SLC16A6 or SLC16A7 or SLC16A3 or SLC16A1 or SLC16A4 or SLC16A5. PMID 12739169. Closed in the default model.
- butyrate [cytosol] + retinoate [extracellular] => butyrate [extracellular] + retinoate [cytosol]. MAR06051, encoded by SLC16A8 or SLC16A6 or SLC16A7 or SLC16A3 or SLC16A1 or SLC16A4 or SLC16A5. PMID 12739169. Closed in the default model.
- butyrate [extracellular] + L-lactate [cytosol] => butyrate [cytosol] + L-lactate [extracellular]. MAR06048, encoded by SLC16A8 or SLC16A6 or SLC16A7 or SLC16A3 or SLC16A1 or SLC16A4 or SLC16A5. PMID 12739169. Closed in the default model.
- butyrate [cytosol] + H+ [cytosol] => H+ [mitochondria] + butyrate [mitochondria]. Butyrate Mitochondrial Transport via Proton Symport, Reversible, encoded by SLC16A1. Closed in the default model.
- L-lactate [extracellular] + Na+ [extracellular] => L-lactate [cytosol] + Na+ [cytosol]. MAR08515, encoded by SLC5A8. Closed in the default model.
- L-lactate [cytosol] + retinoate [extracellular] => L-lactate [extracellular] + retinoate [cytosol]. MAR06049, encoded by SLC16A8 or SLC16A6 or SLC16A7 or SLC16A3 or SLC16A1 or SLC16A4 or SLC16A5. PMID 12739169. Closed in the default model.
- L-lactate [extracellular] + 15-Keto-Prostaglandin F2A [cytosol] <=> L-lactate [cytosol] + 15-Keto-Prostaglandin F2A [extracellular]. Transport of 15-Keto-Prostaglandin F2A, Lactate Antiport (EC 3.1.1.4), no gene assigned. PMID 11997326.
- L-lactate [cytosol] + urate [extracellular] => L-lactate [extracellular] + urate [cytosol]. MAR09622, encoded by SLC22A12. Closed in the default model.
- L-lactate [extracellular] + prostaglandin A2 [cytosol] => L-lactate [cytosol] + prostaglandin A2 [extracellular]. Transport of Prostaglandin A2, Lactate Antiport, no gene assigned. PMID 11997326. Closed in the default model.
- H+ [cytosol] + L-lactate [cytosol] => H+ [mitochondria] + L-lactate [mitochondria]. MAR05411, encoded by SLC16A1. PMID 12811560, 18305372. Closed in the default model.
- H+ [cytosol] + L-lactate [cytosol] => H+ [peroxisome] + L-lactate [peroxisome]. MAR03007, encoded by SLC16A1. PMID 12739169, 18305372. Closed in the default model.
- L-lactate [peroxisome] => L-lactate [cytosol]. Lactate Transport, no gene assigned. PMID 17173541.
- L-lactate [cytosol] => L-lactate [mitochondria]. Transport of L-Lactate via Diffusion, Mitochondrial (EC 2.3.1.21), encoded by AQP9. PMID 12096044, 16126913, 9733774. Closed in the default model.
- 6-oxo-prostaglandin F1alpha [cytosol] + L-lactate [extracellular] <=> L-lactate [cytosol] + 6-oxo-prostaglandin F1alpha [extracellular]. Transport of 6-Oxo-Prostaglandin F1Alpha, Lactate Antiport, no gene assigned. PMID 11997326.
- 15-deoxy-PGD2 [cytosol] + L-lactate [extracellular] <=> L-lactate [cytosol] + 15-deoxy-PGD2 [extracellular]. Transport of 15-Deoxy-Pgd2, Antiport with Lactate, no gene assigned. PMID 11997326.
- glutathionyl-leukotriene C4 [cytosol] + HCO3- [cytosol] + prostaglandin A2 [extracellular] => glutathionyl-leukotriene C4 [extracellular] + HCO3- [extracellular] + prostaglandin A2 [cytosol]. MAR06166, encoded by SLCO1B1. PMID 14579113, 11076396. Closed in the default model.
- prostaglandin A2 [cytosol] => prostaglandin A2 [extracellular]. MAR06260, no gene assigned. PMID 12883891, 12856180, 11023036, 1554704, 18021224, 4553030, 793184, 8725559, 8781017, 12739169. Closed in the default model.
- HCO3- [cytosol] + prostaglandin A2 [extracellular] + S-glutathionyl-2-4-dinitrobenzene [cytosol] => HCO3- [extracellular] + prostaglandin A2 [cytosol] + S-glutathionyl-2-4-dinitrobenzene [extracellular]. MAR06167, encoded by SLCO1B1. PMID 14579113, 11076396. Closed in the default model.
- HCO3- [cytosol] + prostaglandin A2 [extracellular] + S-glutathionyl-ethacrynic acid [cytosol] => HCO3- [extracellular] + prostaglandin A2 [cytosol] + S-glutathionyl-ethacrynic acid [extracellular]. MAR06168, encoded by SLCO1B1. PMID 14579113, 11076396. Closed in the default model.
- L-lactate [extracellular] + prostaglandin J2 [cytosol] => L-lactate [cytosol] + prostaglandin J2 [extracellular]. Transport of Prostaglandin J2, Lactate Antiport, no gene assigned. PMID 11997326. Closed in the default model.
- prostaglandin J2 [cytosol] <=> prostaglandin J2 [extracellular]. Transport of Prostaglandin J2, Diffusion, no gene assigned.
- L-lactate [extracellular] + prostaglandin E3 [cytosol] => L-lactate [cytosol] + prostaglandin E3 [extracellular]. Transport of Prostaglandin E3, Lactate Antiport, no gene assigned. PMID 11997326. Closed in the default model.
- glutathionyl-leukotriene C4 [cytosol] + HCO3- [cytosol] + prostaglandin E3 [extracellular] => glutathionyl-leukotriene C4 [extracellular] + HCO3- [extracellular] + prostaglandin E3 [cytosol]. MAR06193, encoded by SLCO1B1. PMID 14579113, 11076396. Closed in the default model.
- prostaglandin E3 [cytosol] <=> prostaglandin E3 [extracellular]. MAR06269, no gene assigned. PMID 12883891, 12856180, 11023036, 1554704, 18021224, 4553030, 793184, 8725559, 8781017, 12739169.
- HCO3- [cytosol] + prostaglandin E3 [extracellular] + S-glutathionyl-2-4-dinitrobenzene [cytosol] => HCO3- [extracellular] + prostaglandin E3 [cytosol] + S-glutathionyl-2-4-dinitrobenzene [extracellular]. MAR06194, encoded by SLCO1B1. PMID 14579113, 11076396. Closed in the default model.
- prostaglandin E3 [nucleus] <=> prostaglandin E3 [cytosol]. Transport of Prostaglandin E3, Intracellular, no gene assigned.
- HCO3- [cytosol] + prostaglandin E3 [extracellular] + S-glutathionyl-ethacrynic acid [cytosol] => HCO3- [extracellular] + prostaglandin E3 [cytosol] + S-glutathionyl-ethacrynic acid [extracellular]. MAR06195, encoded by SLCO1B1. PMID 14579113, 11076396. Closed in the default model.
- GSH [cytosol] + HCO3- [cytosol] + prostaglandin E3 [extracellular] => GSH [extracellular] + HCO3- [extracellular] + prostaglandin E3 [cytosol]. MAR06234, encoded by SLCO2A1. PMID 11076394, 11076396, 14579113. Closed in the default model.
- ATP [cytosol] + H2O [cytosol] + urate [cytosol] => ADP [cytosol] + H+ [cytosol] + Pi [cytosol] + urate [extracellular]. MAR05446, encoded by ABCC4. PMID 16586096.
- urate [extracellular] => urate [cytosol]. MAR09198, encoded by SLC2A9. Closed in the default model.
- (R)-3-hydroxybutanoate [cytosol] + butyrate [extracellular] => (R)-3-hydroxybutanoate [extracellular] + butyrate [cytosol]. MAR06052, encoded by SLC16A8 or SLC16A6 or SLC16A7 or SLC16A3 or SLC16A1 or SLC16A4 or SLC16A5. PMID 12739169. Closed in the default model.
- butyrate [extracellular] + Na+ [extracellular] => butyrate [cytosol] + Na+ [cytosol]. Butyrate Transport by Smct1, encoded by SLC5A8. Closed in the default model.
- butyrate [extracellular] + H+ [extracellular] => butyrate [cytosol] + H+ [cytosol]. Butyrate Transport via Proton Symport, Reversible, encoded by SLC16A1. PMID 10510291, 11827462, 12739169, 7835905, 8476015, 9508842, 9649795, 9824713. Closed in the default model.
- acetate [cytosol] + retinoate [extracellular] => acetate [extracellular] + retinoate [cytosol]. MAR06035, encoded by SLC16A8 or SLC16A6 or SLC16A7 or SLC16A3 or SLC16A1 or SLC16A4 or SLC16A5. PMID 12739169. Closed in the default model.
- acetate [cytosol] <=> acetate [mitochondria]. MAR05292, encoded by SLC16A12 or SLC16A9 or SLC16A13. PMID 11004451, 911815.
- acetate [cytosol] => acetate [Golgi apparatus]. MAR08496, encoded by SLC16A12 or SLC16A9 or SLC16A13. Closed in the default model.
- acetate [cytosol] + H+ [cytosol] => acetate [mitochondria] + H+ [mitochondria]. Acetate Mitochondrial Transport via Proton Symport (EC 2.1.1.4), no gene assigned. PMID 10198029, 15755952. Closed in the default model.
- propanoate [cytosol] + retinoate [extracellular] => propanoate [extracellular] + retinoate [cytosol]. MAR06044, encoded by SLC16A8 or SLC16A6 or SLC16A7 or SLC16A3 or SLC16A1 or SLC16A4 or SLC16A5. PMID 12739169. Closed in the default model.
- (R)-3-hydroxybutanoate [cytosol] + propanoate [extracellular] => (R)-3-hydroxybutanoate [extracellular] + propanoate [cytosol]. MAR06045, encoded by SLC16A8 or SLC16A6 or SLC16A7 or SLC16A3 or SLC16A1 or SLC16A4 or SLC16A5. PMID 12739169. Closed in the default model.
- propanoate [cytosol] => propanoate [mitochondria]. Propionate Transport, Diffusion, no gene assigned. PMID 8135845. Closed in the default model.
- propanoate [extracellular] => propanoate [cytosol]. Propionate Transport, Diffusion, no gene assigned. PMID 8135845. Closed in the default model.
- Na+ [extracellular] + propanoate [extracellular] => Na+ [cytosol] + propanoate [cytosol]. Propionate Transport by Smct1, encoded by SLC5A8. Closed in the default model.
- Na+ [extracellular] + pyruvate [extracellular] => Na+ [cytosol] + pyruvate [cytosol]. Pyruvate Transport by Smct1, encoded by SLC5A8. Closed in the default model.
- (R)-3-hydroxybutanoate [cytosol] + retinoate [extracellular] => (R)-3-hydroxybutanoate [extracellular] + retinoate [cytosol]. MAR06053, encoded by SLC16A8 or SLC16A6 or SLC16A7 or SLC16A3 or SLC16A1 or SLC16A4 or SLC16A5. PMID 12739169. Closed in the default model.
- 2 chloride [extracellular] + HCO3- [cytosol] => 2 chloride [cytosol] + HCO3- [extracellular]. MAR06532, encoded by SLC4A8 or SLC4A10 or SLC26A6. Closed in the default model.
- chloride [extracellular] + 2 HCO3- [cytosol] => chloride [cytosol] + 2 HCO3- [extracellular]. MAR06534, encoded by SLC26A8 or SLC26A7 or SLC26A2 or SLC26A9. Closed in the default model.
- chloride [extracellular] + 2 iodide [cytosol] => chloride [cytosol] + 2 iodide [extracellular]. MAR08671, encoded by SLC26A4. Closed in the default model.
- iodide [extracellular] + Na+ [extracellular] => iodide [cytosol] + Na+ [cytosol]. MAR06989, encoded by SLC5A5.
- iodide [cytosol] => iodide [extracellular]. MAR07739, encoded by SLC5A8. Closed in the default model.
- iodide [extracellular] + 2 Na+ [extracellular] => iodide [cytosol] + 2 Na+ [cytosol]. MAR08924, encoded by SLC5A5. Closed in the default model.
- iodide [cytosol] => iodide [endoplasmic reticulum]. MAR06990, no gene assigned. Closed in the default model.
- alanine [extracellular] + chloride [extracellular] + 2 Na+ [extracellular] => alanine [cytosol] + chloride [cytosol] + 2 Na+ [cytosol]. MAR09591, encoded by SLC6A9 or SLC6A14. Closed in the default model.
- alanine [cytosol] + glycine [extracellular] => alanine [extracellular] + glycine [cytosol]. MAR05458, encoded by SLC7A5 or SLC7A10 or SLC3A2. PMID 14770309, 14770310. Closed in the default model.
- alanine [extracellular] => alanine [cytosol]. MAR05077, encoded by (SLC7A8 and SLC3A2) or SLC7A2 or SLC7A5 or SLC36A1 or SLC7A10 or SLC7A1 or SLC43A1 or SLC7A7 or SLC7A3 or SLC43A2. PMID 12930836, 16288981, 911815, 10049700, 10574970, 11389679, 11557028, 11564694, 12824232, 14574404. Closed in the default model.
- alanine [cytosol] + glutamine [extracellular] => alanine [extracellular] + glutamine [cytosol]. MAR05473, encoded by SLC7A5 or SLC7A10 or SLC3A2. PMID 14770309, 14770310. Closed in the default model.
- alanine [extracellular] + Na+ [extracellular] => alanine [cytosol] + Na+ [cytosol]. MAR05305, encoded by SLC7A2 or SLC6A15 or SLC1A5 or SLC38A1 or SLC1A4 or SLC38A2 or SLC38A4 or SLC7A1 or SLC7A3 or SLC6A19 or SLC6A14. PMID 12845534, 10823827, 11452978, 15632147. Closed in the default model.
- alanine [cytosol] + serine [extracellular] => alanine [extracellular] + serine [cytosol]. MAR05474, encoded by SLC7A5. PMID 14770309, 14770310. Closed in the default model.
- alanine [extracellular] + H+ [cytosol] + 2 Na+ [extracellular] => alanine [cytosol] + H+ [extracellular] + 2 Na+ [cytosol]. MAR05307, encoded by SLC38A5 or SLC38A3. Closed in the default model.
- alanine [cytosol] + methionine [extracellular] => alanine [extracellular] + methionine [cytosol]. MAR05475, encoded by SLC7A5. PMID 14770309, 14770310. Closed in the default model.
- alanine [extracellular] + glycine [cytosol] + Na+ [extracellular] => alanine [cytosol] + glycine [extracellular] + Na+ [cytosol]. MAR05602, encoded by SLC7A6 or SLC7A5. PMID 14770309, 14770310. Closed in the default model.
- alanine [cytosol] + tryptophan [extracellular] => alanine [extracellular] + tryptophan [cytosol]. MAR05476, encoded by SLC7A5. PMID 14770309, 14770310. Closed in the default model.
- alanine [extracellular] + glutamine [cytosol] + Na+ [extracellular] => alanine [cytosol] + glutamine [extracellular] + Na+ [cytosol]. MAR05603, encoded by SLC7A6 or SLC1A5. PMID 14770309, 14770310.
- alanine [cytosol] + phenylalanine [extracellular] => alanine [extracellular] + phenylalanine [cytosol]. MAR05477, encoded by SLC7A5. PMID 14770309, 14770310. Closed in the default model.
- alanine [extracellular] + Na+ [extracellular] + serine [cytosol] => alanine [cytosol] + Na+ [cytosol] + serine [extracellular]. MAR05604, encoded by SLC7A6 or SLC1A5 or SLC1A4. PMID 14770309, 14770310.
- alanine [cytosol] + tyrosine [extracellular] => alanine [extracellular] + tyrosine [cytosol]. MAR05478, encoded by SLC7A5. PMID 14770309, 14770310. Closed in the default model.
- alanine [extracellular] + methionine [cytosol] + Na+ [extracellular] => alanine [cytosol] + methionine [extracellular] + Na+ [cytosol]. MAR05605, encoded by SLC7A6 or SLC7A5. PMID 14770309, 14770310. Closed in the default model.
- alanine [cytosol] + cysteine [extracellular] => alanine [extracellular] + cysteine [cytosol]. MAR05479, encoded by SLC7A5. PMID 14770309, 14770310. Closed in the default model.
- alanine [extracellular] + Na+ [extracellular] + tryptophan [cytosol] => alanine [cytosol] + Na+ [cytosol] + tryptophan [extracellular]. MAR05606, encoded by SLC7A6 or SLC7A5. PMID 14770309, 14770310. Closed in the default model.
- alanine [cytosol] + leucine [extracellular] => alanine [extracellular] + leucine [cytosol]. MAR05480, encoded by SLC7A5. PMID 14770309, 14770310. Closed in the default model.
- alanine [extracellular] + Na+ [extracellular] + phenylalanine [cytosol] => alanine [cytosol] + Na+ [cytosol] + phenylalanine [extracellular]. MAR05607, encoded by SLC7A6 or SLC7A5. PMID 14770309, 14770310. Closed in the default model.
- alanine [cytosol] + proline [extracellular] => alanine [extracellular] + proline [cytosol]. MAR05481, encoded by SLC7A5. PMID 14770309, 14770310. Closed in the default model.
- alanine [extracellular] + Na+ [extracellular] + tyrosine [cytosol] => alanine [cytosol] + Na+ [cytosol] + tyrosine [extracellular]. MAR05608, encoded by SLC7A6 or SLC7A5. PMID 14770309, 14770310. Closed in the default model.
- alanine [cytosol] + asparagine [extracellular] => alanine [extracellular] + asparagine [cytosol]. MAR05482, encoded by SLC7A5. PMID 14770309, 14770310. Closed in the default model.
- alanine [extracellular] + cysteine [cytosol] + Na+ [extracellular] => alanine [cytosol] + cysteine [extracellular] + Na+ [cytosol]. MAR05609, encoded by SLC7A6 or SLC1A5 or SLC1A4. PMID 14770309, 14770310.
- alanine [cytosol] + valine [extracellular] => alanine [extracellular] + valine [cytosol]. MAR05483, encoded by SLC7A5. PMID 14770309, 14770310. Closed in the default model.
- alanine [extracellular] + leucine [cytosol] + Na+ [extracellular] => alanine [cytosol] + leucine [extracellular] + Na+ [cytosol]. MAR05610, encoded by SLC7A6 or SLC7A5. PMID 14770309, 14770310. Closed in the default model.
- alanine [cytosol] + threonine [extracellular] => alanine [extracellular] + threonine [cytosol]. MAR05484, encoded by SLC7A5. PMID 14770309, 14770310. Closed in the default model.
- alanine [extracellular] + Na+ [extracellular] + proline [cytosol] => alanine [cytosol] + Na+ [cytosol] + proline [extracellular]. MAR05611, encoded by SLC7A6 or SLC7A5. PMID 14770309, 14770310. Closed in the default model.
- alanine [cytosol] + homoserine [extracellular] => alanine [extracellular] + homoserine [cytosol]. MAR05485, encoded by SLC7A5. PMID 14770309, 14770310. Closed in the default model.
- alanine [extracellular] + asparagine [cytosol] + Na+ [extracellular] => alanine [cytosol] + asparagine [extracellular] + Na+ [cytosol]. MAR05612, encoded by SLC7A6 or SLC1A5. PMID 14770309, 14770310.
- alanine [cytosol] + isoleucine [extracellular] => alanine [extracellular] + isoleucine [cytosol]. MAR05486, encoded by SLC7A5. PMID 14770309, 14770310. Closed in the default model.
- alanine [extracellular] + Na+ [extracellular] + valine [cytosol] => alanine [cytosol] + Na+ [cytosol] + valine [extracellular]. MAR05613, encoded by SLC7A6 or SLC7A5. PMID 14770309, 14770310. Closed in the default model.
- alanine [cytosol] + glycine [extracellular] + Na+ [extracellular] => alanine [extracellular] + glycine [cytosol] + Na+ [cytosol]. MAR05587, encoded by SLC7A6 or SLC7A5. PMID 14770309, 14770310. Closed in the default model.
- alanine [extracellular] + Na+ [extracellular] + threonine [cytosol] => alanine [cytosol] + Na+ [cytosol] + threonine [extracellular]. MAR05614, encoded by SLC7A6 or SLC1A5 or SLC1A4. PMID 14770309, 14770310.
- alanine [cytosol] + glutamine [extracellular] + Na+ [extracellular] => alanine [extracellular] + glutamine [cytosol] + Na+ [cytosol]. MAR05618, encoded by SLC7A6 or SLC1A5. PMID 14770309, 14770310.
- alanine [extracellular] + homoserine [cytosol] + Na+ [extracellular] => alanine [cytosol] + homoserine [extracellular] + Na+ [cytosol]. MAR05615, encoded by SLC7A6 or SLC7A5. PMID 14770309, 14770310. Closed in the default model.
- alanine [cytosol] + Na+ [extracellular] + serine [extracellular] => alanine [extracellular] + Na+ [cytosol] + serine [cytosol]. MAR05633, encoded by SLC7A6 or SLC1A5 or SLC1A4. PMID 14770309, 14770310.
- alanine [extracellular] + isoleucine [cytosol] + Na+ [extracellular] => alanine [cytosol] + isoleucine [extracellular] + Na+ [cytosol]. MAR05616, encoded by SLC7A6 or SLC7A5. PMID 14770309, 14770310. Closed in the default model.
- alanine [cytosol] + methionine [extracellular] + Na+ [extracellular] => alanine [extracellular] + methionine [cytosol] + Na+ [cytosol]. MAR05648, encoded by SLC7A6 or SLC7A5. PMID 14770309, 14770310. Closed in the default model.
- alanine [extracellular] + lysine [cytosol] + Na+ [extracellular] => alanine [cytosol] + lysine [extracellular] + Na+ [cytosol]. MAR05832, encoded by SLC7A6. PMID 14770309, 14770310. Closed in the default model.
- alanine [cytosol] + Na+ [extracellular] + tryptophan [extracellular] => alanine [extracellular] + Na+ [cytosol] + tryptophan [cytosol]. MAR05663, encoded by SLC7A6 or SLC7A5. PMID 14770309, 14770310. Closed in the default model.
- alanine [extracellular] + arginine [cytosol] + Na+ [extracellular] => alanine [cytosol] + arginine [extracellular] + Na+ [cytosol]. MAR05833, encoded by SLC7A6. PMID 14770309, 14770310. Closed in the default model.
- alanine [cytosol] + Na+ [extracellular] + phenylalanine [extracellular] => alanine [extracellular] + Na+ [cytosol] + phenylalanine [cytosol]. MAR05678, encoded by SLC7A6. PMID 14770309, 14770310. Closed in the default model.
- alanine [extracellular] + Na+ [extracellular] + ornithine [cytosol] => alanine [cytosol] + Na+ [cytosol] + ornithine [extracellular]. MAR05834, encoded by SLC7A6. PMID 14770309, 14770310. Closed in the default model.
- alanine [cytosol] + Na+ [extracellular] + tyrosine [extracellular] => alanine [extracellular] + Na+ [cytosol] + tyrosine [cytosol]. MAR05693, encoded by SLC7A6. PMID 14770309, 14770310. Closed in the default model.
- alanine [extracellular] + histidine [cytosol] + Na+ [extracellular] => alanine [cytosol] + histidine [extracellular] + Na+ [cytosol]. MAR05835, encoded by SLC7A6. PMID 14770309, 14770310. Closed in the default model.
- alanine [cytosol] + cysteine [extracellular] + Na+ [extracellular] => alanine [extracellular] + cysteine [cytosol] + Na+ [cytosol]. MAR05708, encoded by SLC7A6 or SLC1A5 or SLC1A4. PMID 14770309, 14770310.
- alanine [extracellular] + citrulline [cytosol] + Na+ [extracellular] => alanine [cytosol] + citrulline [extracellular] + Na+ [cytosol]. MAR05836, encoded by SLC7A6. PMID 14770309, 14770310. Closed in the default model.
- alanine [cytosol] + leucine [extracellular] + Na+ [extracellular] => alanine [extracellular] + leucine [cytosol] + Na+ [cytosol]. MAR05723, encoded by SLC7A6. PMID 14770309, 14770310. Closed in the default model.
- alanine [extracellular] + H+ [extracellular] => alanine [cytosol] + H+ [cytosol]. MAR06372, encoded by SLC36A1 or SLC36A4 or SLC36A3 or SLC36A2. PMID 12748860. Closed in the default model.
- alanine [cytosol] + Na+ [extracellular] + proline [extracellular] => alanine [extracellular] + Na+ [cytosol] + proline [cytosol]. MAR05738, encoded by SLC7A6. PMID 14770309, 14770310. Closed in the default model.
- alanine [extracellular] + H+ [cytosol] + Na+ [extracellular] => alanine [cytosol] + H+ [extracellular] + Na+ [cytosol]. MAR09605, encoded by SLC38A5. Closed in the default model.
- alanine [cytosol] + asparagine [extracellular] + Na+ [extracellular] => alanine [extracellular] + asparagine [cytosol] + Na+ [cytosol]. MAR05753, encoded by SLC7A6 or SLC1A5. PMID 14770309, 14770310.
- alanine [extracellular] + arginine [cytosol] + H+ [extracellular] => alanine [cytosol] + arginine [extracellular] + H+ [cytosol]. Transport of Alanine by Y+Lat1 Or Y+Lat2 with Symporter of H, encoded by (SLC7A6 and SLC3A2) or (SLC7A7 and SLC3A2). PMID 11546643, 18195088.
- alanine [cytosol] + Na+ [extracellular] + valine [extracellular] => alanine [extracellular] + Na+ [cytosol] + valine [cytosol]. MAR05768, encoded by SLC7A6. PMID 14770309, 14770310. Closed in the default model.
- alanine [extracellular] + Na+ [extracellular] + trans-4-hydroxy-L-proline [cytosol] => alanine [cytosol] + Na+ [cytosol] + trans-4-hydroxy-L-proline [extracellular]. Transport of Hydroxy-Proline, encoded by SLC1A4. PMID 14502423, 17475673.
- alanine [cytosol] + Na+ [extracellular] + threonine [extracellular] => alanine [extracellular] + Na+ [cytosol] + threonine [cytosol]. MAR05783, encoded by SLC7A6 or SLC1A5 or SLC1A4. PMID 14770309, 14770310.
- alanine [extracellular] + chloride [extracellular] + Na+ [extracellular] => alanine [cytosol] + chloride [cytosol] + Na+ [cytosol]. Alanine Transport by B0At3, encoded by CLTRN and SLC6A18. Closed in the default model.
- alanine [cytosol] + homoserine [extracellular] + Na+ [extracellular] => alanine [extracellular] + homoserine [cytosol] + Na+ [cytosol]. MAR05798, encoded by SLC7A6. PMID 14770309, 14770310. Closed in the default model.
- homoserine [cytosol] => homoserine [extracellular]. MAR05441, encoded by SLC43A1. PMID 12930836, 16288981, 911815, 10049700, 10574970, 11389679, 11557028, 11564694, 12824232, 14574404. Closed in the default model.
- glycine [cytosol] + homoserine [extracellular] => glycine [extracellular] + homoserine [cytosol]. MAR05471, encoded by SLC7A5. PMID 14770309, 14770310. Closed in the default model.
- glycine [extracellular] => glycine [cytosol]. MAR05076, encoded by (SLC7A8 and SLC3A2) or SLC7A2 or SLC7A5 or SLC36A1 or SLC7A10 or SLC7A1 or SLC43A1 or SLC7A7 or SLC6A18 or SLC7A3 or SLC43A2. PMID 12930836, 16288981, 911815, 10049700, 10574970, 11389679, 11557028, 11564694, 12824232, 14574404. Closed in the default model.
- glycine [cytosol] + serine [extracellular] => glycine [extracellular] + serine [cytosol]. MAR05460, encoded by SLC7A5 or SLC7A10 or SLC3A2. PMID 14770309, 14770310. Closed in the default model.
- glycine [extracellular] + Na+ [extracellular] => glycine [cytosol] + Na+ [cytosol]. MAR05320, encoded by SLC38A1 or SLC38A2 or SLC38A4 or SLC6A19 or SLC6A14. PMID 12845534, 10823827, 11452978, 15632147. Closed in the default model.
- glycine [cytosol] + methionine [extracellular] => glycine [extracellular] + methionine [cytosol]. MAR05461, encoded by SLC7A5. PMID 14770309, 14770310. Closed in the default model.
- glutamine [cytosol] + glycine [extracellular] => glutamine [extracellular] + glycine [cytosol]. MAR05459, encoded by SLC7A5. PMID 14770309, 14770310. Closed in the default model.
- glutamine [extracellular] + Na+ [extracellular] => glutamine [cytosol] + Na+ [cytosol]. MAR05308, encoded by SLC6A15 or SLC1A5 or SLC38A1 or SLC38A2 or SLC38A4 or SLC6A19 or SLC6A14. PMID 12845534, 10823827, 11452978, 15632147. Closed in the default model.